Butirosin and neomycin biosynthesis in Granulicella mallensis (strain ATCC BAA-1857 / DSM 23137 / MP5ACTX8)
Subsystem of Path2Models BMID000000140249, a genome-scale metabolic model of Granulicella mallensis (strain ATCC BAA-1857 / DSM 23137 / MP5ACTX8). It holds 1 reaction and 3 genes.
The model assigns no subsystems; reactions are grouped by the KEGG pathway of their KEGG reaction, so a group may be only a fragment of its pathway. Arrows are two-way because the pipeline did not curate directions.

reaction | equation | compartment | EC | gene rule | PMID
ATP:D-glucose 6-phosphotransferase | H(+) + beta-D-glucose 6-phosphate(2-) + ADP ⇌ ATP + D-glucopyranose | intracellular | 2.7.1.1, 2.7.1.2 | AciX8_2253 or AciX8_2703 or AciX8_4658 | -

Genes: AciX8_2253, AciX8_2703, AciX8_4658